Fatty Acid Metabolism in Mycoplasma bovoculi M165 69
Subsystem of EMBL GEMs Mycoplasma bovoculi M165 69, a genome-scale metabolic model of Mycoplasma bovoculi M165 69. It holds 5 reactions.
The model file names no subsystems; reactions are grouped by the subsystem or pathway that their identifiers have in BiGG, VMH, KEGG or MetaCyc, so a group may be only a fragment of its pathway.

- H+ + Nicotinamide adenine dinucleotide phosphate - reduced + O2 + Palmitoyl-CoA (n-C16:0CoA) → 2 H2O + Hexadecenoyl-CoA (n-C16:1CoA) + Nicotinamide adenine dinucleotide phosphate in the cytosol. Palmitoyl CoA desaturase  n C160CoA   n C161CoA (EC 1.14.19.1), no gene assigned.
- H+ + Nicotinamide adenine dinucleotide phosphate - reduced + O2 + Stearoyl-CoA (n-C18:0CoA) → 2 H2O + Nicotinamide adenine dinucleotide phosphate + Octadecenoyl-CoA (n-C18:1CoA) in the cytosol. Stearoyl CoA desaturase  n C180CoA   n C181CoA (EC 1.14.19.1), no gene assigned.
- ATP + 9 Coenzyme A + 8 Flavin adenine dinucleotide oxidized + 8 H2O + 8 Nicotinamide adenine dinucleotide + Octadecanoate (n-C18:0) → 9 Acetyl-CoA + AMP + 8 Flavin adenine dinucleotide reduced + 8 H+ + 8 Nicotinamide adenine dinucleotide - reduced + Diphosphate in the cytosol. Fatty acid oxidation (octadecanoate), no gene assigned.
- Dodecanoate (n-C12:0) + 3 H+ + Malonyl-CoA + 2 Nicotinamide adenine dinucleotide phosphate - reduced → CO2 + Coenzyme A + H2O + 2 Nicotinamide adenine dinucleotide phosphate + Tetradecanoate (n-C14:0) in the cytosol. Fatty acid synthase  n C140 (EC 2.3.1.85), no gene assigned.
- 3 H+ + Malonyl-CoA + 2 Nicotinamide adenine dinucleotide phosphate - reduced + Octadecanoate (n-C18:0) → CO2 + Coenzyme A + H2O + 2 Nicotinamide adenine dinucleotide phosphate + Arachidic acid in the cytosol. FAS200, no gene assigned.